blankName (saracardoso/Metabolic_Models): Fatty acid activation (cytosolic)
Organism: Homo sapiens
67 reactions and 17 genes.

reaction | equation | compartment | EC | gene rule | PMID
MAR00156 | AMP + butyryl-CoA + PPi <=> ATP + butyrate + CoA | cytosol | 6.2.1.2 | ACSM3 or ACSM2B or ACSM1 or ACSM5 or ACSM2A or ACSM4 | -
MAR00165 | AMP + pentanoyl-CoA + PPi <=> ATP + CoA + valeric acid | cytosol | 6.2.1.2 | ACSM3 or ACSM2B or ACSM1 or ACSM5 or ACSM2A or ACSM4 | -
MAR00168 | AMP + hexanoyl-CoA + PPi <=> ATP + CoA + hexanoic acid | cytosol | 6.2.1.2 | ACSM3 or ACSM2B or ACSM1 or ACSM5 or ACSM2A or ACSM4 | -
MAR00171 | AMP + heptanoyl-CoA + PPi => ATP + CoA + heptylic acid | cytosol | 6.2.1.2 | ACSM3 or ACSM2B or ACSM1 or ACSM5 or ACSM2A or ACSM4 | - Closed in the default model.
MAR00174 | AMP + octanoyl-CoA + PPi <=> ATP + CoA + octanoic acid | cytosol | 6.2.1.2 | ACSM3 or ACSM2B or ACSM1 or ACSM5 or ACSM2A or ACSM4 | -
MAR00177 | AMP + nonanoyl-CoA + PPi => ATP + CoA + nonanoic acid | cytosol | 6.2.1.2 | ACSM3 or ACSM2B or ACSM1 or ACSM5 or ACSM2A or ACSM4 | - Closed in the default model.
MAR00180 | AMP + decanoyl-CoA + PPi <=> ATP + CoA + decanoic acid | cytosol | 6.2.1.2 | ACSM3 or ACSM2B or ACSM1 or ACSM5 or ACSM2A or ACSM4 | -
MAR00184 | AMP + PPi + undecanoyl-CoA => ATP + CoA + undecylic acid | cytosol | 6.2.1.2 | ACSM3 or ACSM2B or ACSM1 or ACSM5 or ACSM2A or ACSM4 | - Closed in the default model.
MAR00188 | AMP + lauroyl-CoA + PPi <=> ATP + CoA + lauric acid | cytosol | 6.2.1.3 | ACSL4 or ACSBG1 or ACSL3 or ACSBG2 or SLC27A2 or ACSL1 or ACSL6 or ACSL5 or MEIKIN | -
MAR00192 | AMP + PPi + tridecanoyl-CoA <=> ATP + CoA + tridecylic acid | cytosol | 6.2.1.3 | ACSL4 or ACSBG1 or ACSL3 or ACSBG2 or SLC27A2 or ACSL1 or ACSL6 or ACSL5 or MEIKIN | -
MAR00196 | AMP + myristoyl-CoA + PPi <=> ATP + CoA + myristic acid | cytosol | 6.2.1.3 | ACSL4 or ACSBG1 or ACSL3 or ACSBG2 or SLC27A2 or ACSL1 or ACSL6 or ACSL5 or MEIKIN | -
MAR00200 | (9E)-tetradecenoic acid + ATP + CoA => (9E)-tetradecenoyl-CoA + AMP + PPi | cytosol | 6.2.1.3 | ACSL4 or ACSBG1 or ACSL3 or ACSBG2 or SLC27A2 or ACSL1 or ACSL6 or ACSL5 or MEIKIN | - Closed in the default model.
MAR00204 | (7Z)-tetradecenoic acid + ATP + CoA <=> (7Z)-tetradecenoyl-CoA + AMP + PPi | cytosol | 6.2.1.3 | ACSL4 or ACSBG1 or ACSL3 or ACSBG2 or SLC27A2 or ACSL1 or ACSL6 or ACSL5 or MEIKIN | -
MAR00209 | 5-tetradecenoyl-CoA + AMP + PPi <=> ATP + CoA + physeteric acid | cytosol | 6.2.1.3 | ACSL4 or ACSBG1 or ACSL3 or ACSBG2 or SLC27A2 or ACSL1 or ACSL6 or ACSL5 or MEIKIN | -
MAR00213 | AMP + pentadecanoyl-CoA + PPi <=> ATP + CoA + pentadecylic acid | cytosol | 6.2.1.3 | ACSL4 or ACSBG1 or ACSL3 or ACSBG2 or SLC27A2 or ACSL1 or ACSL6 or ACSL5 or MEIKIN | -
MAR00217 | AMP + palmitoyl-CoA + PPi => ATP + CoA + palmitate | cytosol | 6.2.1.3 | ACSL4 or ACSBG1 or ACSL3 or ACSBG2 or SLC27A2 or ACSL1 or ACSL6 or ACSL5 or MEIKIN | 8584017, 10548543, 17379924, 17681178, 10548543 Closed in the default model.
MAR00226 | AMP + palmitoleoyl-CoA + PPi <=> ATP + CoA + palmitolate | cytosol | 6.2.1.3 | ACSL4 or ACSBG1 or ACSL3 or ACSBG2 or SLC27A2 or ACSL1 or ACSL6 or ACSL5 or MEIKIN | 8584017, 9784915, 10479480
MAR00233 | 7-hexadecenoyl-CoA + AMP + PPi <=> 7-palmitoleic acid + ATP + CoA | cytosol | 6.2.1.3 | ACSL4 or ACSBG1 or ACSL3 or ACSBG2 or SLC27A2 or ACSL1 or ACSL6 or ACSL5 or MEIKIN | -
MAR00237 | AMP + heptadecanoyl-CoA + PPi <=> ATP + CoA + margaric acid | cytosol | 6.2.1.3 | ACSL4 or ACSBG1 or ACSL3 or ACSBG2 or SLC27A2 or ACSL1 or ACSL6 or ACSL5 or MEIKIN | -
MAR00241 | (10Z)-heptadecenoic acid + ATP + CoA => (10Z)-heptadecenoyl-CoA + AMP + PPi | cytosol | 6.2.1.3 | ACSL4 or ACSBG1 or ACSL3 or ACSBG2 or SLC27A2 or ACSL1 or ACSL6 or ACSL5 or MEIKIN | - Closed in the default model.
MAR00245 | 9-heptadecenoyl-CoA + AMP + PPi <=> 9-heptadecylenic acid + ATP + CoA | cytosol | 6.2.1.3 | ACSL4 or ACSBG1 or ACSL3 or ACSBG2 or SLC27A2 or ACSL1 or ACSL6 or ACSL5 or MEIKIN | -
MAR00249 | AMP + PPi + stearoyl-CoA <=> ATP + CoA + stearate | cytosol | 6.2.1.3 | ACSL4 or ACSBG1 or ACOT2 or ACSL3 or ACSBG2 or SLC27A2 or ACSL1 or ACSL6 or ACOT4 or ACSL5 or MEIKIN | 8584017
MAR00255 | (13Z)-octadecenoic acid + ATP + CoA <=> (13Z)-octadecenoyl-CoA + AMP + PPi | cytosol | 6.2.1.3 | ACSL4 or ACSBG1 or ACSL3 or ACSBG2 or SLC27A2 or ACSL1 or ACSL6 or ACSL5 or MEIKIN | -
MAR00271 | (13Z)-octadecenoyl-CoA + AMP + PPi <=> (7Z)-octadecenoic acid + ATP + CoA | cytosol | 6.2.1.3 | ACSL4 or ACSBG1 or ACSL3 or ACSBG2 or SLC27A2 or ACSL1 or ACSL6 or ACSL5 or MEIKIN | -
MAR00259 | AMP + cis-vaccenoyl-CoA + PPi => ATP + cis-vaccenic acid + CoA | cytosol | 6.2.1.3 | ACSL4 or ACSBG1 or ACSL3 or ACSBG2 or SLC27A2 or ACSL1 or ACSL6 or ACSL5 or MEIKIN | - Closed in the default model.
MAR00263 | ATP + CoA + oleate => AMP + oleoyl-CoA + PPi | cytosol | 6.2.1.3 | ACSL4 or ACSBG1 or ACSL3 or ACSBG2 or SLC27A2 or ACSL1 or ACSL6 or ACSL5 or MEIKIN | 8584017 Closed in the default model.
MAR00267 | (9E)-octadecenoyl-CoA + AMP + PPi <=> ATP + CoA + elaidate | cytosol | 6.2.1.3 | ACSL4 or ACSBG1 or ACSL3 or ACSBG2 or SLC27A2 or ACSL1 or ACSL6 or ACSL5 or MEIKIN | -
MAR00275 | (6Z,9Z)-octadecadienoic acid + ATP + CoA <=> (6Z,9Z)-octadecadienoyl-CoA + AMP + PPi | cytosol | 6.2.1.3 | ACSL4 or ACSBG1 or ACSL3 or ACSBG2 or SLC27A2 or ACSL1 or ACSL6 or ACSL5 or MEIKIN | -
MAR00279 | AMP + nonadecanoyl-CoA + PPi <=> ATP + CoA + nonadecylic acid | cytosol | 6.2.1.3 | ACSL4 or ACSBG1 or ACSL3 or ACSBG2 or SLC27A2 or ACSL1 or ACSL6 or ACSL5 or MEIKIN | -
MAR00283 | AMP + eicosanoyl-CoA + PPi => ATP + CoA + eicosanoate | cytosol | 6.2.1.3 | ACSL4 or ACSBG1 or ACSL3 or ACSBG2 or SLC27A2 or ACSL1 or ACSL6 or ACSL5 or MEIKIN | - Closed in the default model.
MAR00289 | (13Z)-eicosenoic acid + ATP + CoA <=> (13Z)-eicosenoyl-CoA + AMP + PPi | cytosol | 6.2.1.3 | ACSL4 or ACSBG1 or ACSL3 or ACSBG2 or SLC27A2 or ACSL1 or ACSL6 or ACSL5 or MEIKIN | -
MAR00293 | (11Z)-eicosenoyl-CoA + AMP + PPi <=> ATP + cis-gondoic acid + CoA | cytosol | 6.2.1.3 | ACSL4 or ACSBG1 or ACSL3 or ACSBG2 or SLC27A2 or ACSL1 or ACSL6 or ACSL5 or MEIKIN | -
MAR00297 | 9-eicosenoic acid + ATP + CoA <=> 9-eicosenoyl-CoA + AMP + PPi | cytosol | 6.2.1.3 | ACSL4 or ACSBG1 or ACSL3 or ACSBG2 or SLC27A2 or ACSL1 or ACSL6 or ACSL5 or MEIKIN | -
MAR00301 | (8Z,11Z)-eicosadienoyl-CoA + AMP + PPi <=> 8,11-eicosadienoic acid + ATP + CoA | cytosol | 6.2.1.3 | ACSL4 or ACSBG1 or ACSL3 or ACSBG2 or SLC27A2 or ACSL1 or ACSL6 or ACSL5 or MEIKIN | -
MAR00305 | (5Z,8Z,11Z)-eicosatrienoyl-CoA + AMP + PPi <=> ATP + CoA + mead acid | cytosol | 6.2.1.3 | ACSL4 or ACSBG1 or ACSL3 or ACSBG2 or SLC27A2 or ACSL1 or ACSL6 or ACSL5 or MEIKIN | -
MAR00309 | AMP + heneicosanoyl-CoA + PPi <=> ATP + CoA + henicosanoic acid | cytosol | 6.2.1.3 | ACSL4 or ACSBG1 or ACSL3 or ACSBG2 or SLC27A2 or ACSL1 or ACSL6 or ACSL5 or MEIKIN | -
MAR00313 | AMP + docosanoyl-CoA + PPi <=> ATP + behenic acid + CoA | cytosol | 6.2.1.3 | ACSL4 or ACSBG1 or ACSL3 or ACSBG2 or SLC27A2 or ACSL1 or ACSL6 or ACSL5 or MEIKIN | -
MAR00319 | (13Z)-docosenoyl-CoA + AMP + PPi <=> ATP + cis-erucic acid + CoA | cytosol | 6.2.1.3 | ACSL4 or ACSBG1 or ACSL3 or ACSBG2 or SLC27A2 or ACSL1 or ACSL6 or ACSL5 or MEIKIN | -
MAR00323 | (11Z)-docosenoyl-CoA + AMP + PPi <=> ATP + cis-cetoleic acid + CoA | cytosol | 6.2.1.3 | ACSL4 or ACSBG1 or ACSL3 or ACSBG2 or SLC27A2 or ACSL1 or ACSL6 or ACSL5 or MEIKIN | -
MAR00327 | AMP + PPi + tricosanoyl-CoA <=> ATP + CoA + tricosanoic acid | cytosol | 6.2.1.3 | ACSL4 or ACSBG1 or ACSL3 or ACSBG2 or SLC27A2 or ACSL1 or ACSL6 or ACSL5 or MEIKIN | -
MAR00331 | AMP + PPi + tetracosanoyl-CoA => ATP + CoA + lignocerate | cytosol | 6.2.1.3 | ACSL4 or ACSBG1 or ACSL3 or ACSBG2 or SLC27A2 or ACSL1 or ACSL6 or ACSL5 or MEIKIN | - Closed in the default model.
MAR00337 | (15Z)-tetracosenoyl-CoA + AMP + PPi <=> ATP + CoA + nervonic acid | cytosol | 6.2.1.3 | ACSL4 or ACSBG1 or ACSL3 or ACSBG2 or SLC27A2 or ACSL1 or ACSL6 or ACSL5 or MEIKIN | -
MAR00341 | AMP + hexacosanoyl-CoA + PPi <=> ATP + cerotic acid + CoA | cytosol | 6.2.1.3 | ACSL4 or ACSBG1 or ACSL3 or ACSBG2 or SLC27A2 or ACSL1 or ACSL6 or ACSL5 or MEIKIN | -
MAR00345 | AMP + hexacosenoyl-CoA + PPi <=> ATP + CoA + ximenic acid | cytosol | 6.2.1.3 | ACSL4 or ACSBG1 or ACSL3 or ACSBG2 or SLC27A2 or ACSL1 or ACSL6 or ACSL5 or MEIKIN | -
MAR00349 | AMP + linolenoyl-CoA + PPi <=> ATP + CoA + linolenate | cytosol | 6.2.1.3 | ACSL4 or ACSBG1 or ACSL3 or ACSBG2 or SLC27A2 or ACSL1 or ACSL6 or ACSL5 or MEIKIN | -
MAR00353 | (6Z,9Z,12Z,15Z)-octadecatetraenoyl-CoA + AMP + PPi => ATP + CoA + stearidonic acid | cytosol | 6.2.1.3 | ACSL4 or ACSBG1 or ACSL3 or ACSBG2 or SLC27A2 or ACSL1 or ACSL6 or ACSL5 or MEIKIN | - Closed in the default model.
MAR00357 | (8Z,11Z,14Z,17Z)-eicosatetraenoyl-CoA + AMP + PPi <=> ATP + CoA + omega-3-arachidonic acid | cytosol | 6.2.1.3 | ACSL4 or ACSBG1 or ACSL3 or ACSBG2 or SLC27A2 or ACSL1 or ACSL6 or ACSL5 or MEIKIN | -
MAR00361 | (5Z,8Z,11Z,14Z,17Z)-eicosapentaenoyl-CoA + AMP + PPi => ATP + CoA + EPA | cytosol | 6.2.1.3 | ACSL4 or ACSBG1 or ACSL3 or ACSBG2 or SLC27A2 or ACSL1 or ACSL6 or ACSL5 or MEIKIN | 10479480, 9784915, 10479480, 9784915 Closed in the default model.
MAR00365 | (7Z,10Z,13Z,16Z,19Z)-docosapentaenoyl-CoA + AMP + PPi <=> ATP + CoA + DPA | cytosol | 6.2.1.3 | ACSL4 or ACSBG1 or ACSL3 or ACSBG2 or SLC27A2 or ACSL1 or ACSL6 or ACSL5 or MEIKIN | -
MAR00369 | (9Z,12Z,15Z,18Z,21Z)-TPA + ATP + CoA <=> (9Z,12Z,15Z,18Z,21Z)-tetracosapentaenoyl-CoA + AMP + PPi | cytosol | 6.2.1.3 | ACSL4 or ACSBG1 or ACSL3 or ACSBG2 or SLC27A2 or ACSL1 or ACSL6 or ACSL5 or MEIKIN | -
MAR00373 | (6Z,9Z,12Z,15Z,18Z,21Z)-THA + ATP + CoA <=> (6Z,9Z,12Z,15Z,18Z,21Z)-tetracosahexaenoyl-CoA + AMP + PPi | cytosol | 6.2.1.3 | ACSL4 or ACSBG1 or ACSL3 or ACSBG2 or SLC27A2 or ACSL1 or ACSL6 or ACSL5 or MEIKIN | 9784915, 9784915
MAR00377 | (4Z,7Z,10Z,13Z,16Z,19Z)-docosahexaenoyl-CoA + AMP + PPi <=> ATP + CoA + DHA | cytosol | 6.2.1.3 | ACSL4 or ACSBG1 or ACSL3 or ACSBG2 or SLC27A2 or ACSL1 or ACSL6 or ACSL5 or MEIKIN | -
MAR00381 | (11Z,14Z,17Z)-eicosatrienoic acid + ATP + CoA <=> (11Z,14Z,17Z)-eicosatrienoyl-CoA + AMP + PPi | cytosol | 6.2.1.3 | ACSL4 or ACSBG1 or ACSL3 or ACSBG2 or SLC27A2 or ACSL1 or ACSL6 or ACSL5 or MEIKIN | -
MAR00385 | 13,16,19-docosatrienoic acid + ATP + CoA <=> 13,16,19-docosatrienoyl-CoA + AMP + PPi | cytosol | 6.2.1.3 | ACSL4 or ACSBG1 or ACSL3 or ACSBG2 or SLC27A2 or ACSL1 or ACSL6 or ACSL5 or MEIKIN | -
MAR00389 | 10,13,16,19-docosatetraenoic acid + ATP + CoA <=> 10,13,16,19-docosatetraenoyl-CoA + AMP + PPi | cytosol | 6.2.1.3 | ACSL4 or ACSBG1 or ACSL3 or ACSBG2 or SLC27A2 or ACSL1 or ACSL6 or ACSL5 or MEIKIN | -
MAR00393 | 12,15,18,21-tetracosatetraenoic acid + ATP + CoA <=> 12,15,18,21-tetracosatetraenoyl-CoA + AMP + PPi | cytosol | 6.2.1.3 | ACSL4 or ACSBG1 or ACSL3 or ACSBG2 or SLC27A2 or ACSL1 or ACSL6 or ACSL5 or MEIKIN | -
MAR00397 | AMP + linoleoyl-CoA + PPi <=> ATP + CoA + linoleate | cytosol | 6.2.1.3 | ACSL4 or ACSBG1 or ACSL3 or ACSBG2 or SLC27A2 or ACSL1 or ACSL6 or ACSL5 or MEIKIN | 8584017
MAR00401 | AMP + gamma-linolenoyl-CoA + PPi => ATP + CoA + gamma-linolenate | cytosol | 6.2.1.3 | ACSL4 or ACSBG1 or ACSL3 or ACSBG2 or SLC27A2 or ACSL1 or ACSL6 or ACSL5 or MEIKIN | 8584017 Closed in the default model.
MAR00405 | AMP + dihomo-gamma-linolenoyl-CoA + PPi <=> ATP + CoA + dihomo-gamma-linolenate | cytosol | 6.2.1.3 | ACSL4 or ACSBG1 or ACSL3 or ACSBG2 or SLC27A2 or ACSL1 or ACSL6 or ACSL5 or MEIKIN | -
MAR00409 | AMP + arachidonyl-CoA + PPi => arachidonate + ATP + CoA | cytosol | 6.2.1.3 | ACSL4 or ACSBG1 or ACSL3 or ACSBG2 or SLC27A2 or ACSL1 or ACSL6 or ACSL5 or MEIKIN | 8584017, 12525535, 11889465 Closed in the default model.
MAR00413 | (7Z,10Z,13Z,16Z)-docosatetraenoyl-CoA + AMP + PPi <=> adrenic acid + ATP + CoA | cytosol | 6.2.1.3 | ACSL4 or ACSBG1 or ACSL3 or ACSBG2 or SLC27A2 or ACSL1 or ACSL6 or ACSL5 or MEIKIN | -
MAR00417 | (9Z,12Z,15Z,18Z)-TTA + ATP + CoA <=> (9Z,12Z,15Z,18Z)-tetracosatetraenoyl-CoA + AMP + PPi | cytosol | 6.2.1.3 | ACSL4 or ACSBG1 or ACSL3 or ACSBG2 or SLC27A2 or ACSL1 or ACSL6 or ACSL5 or MEIKIN | -
MAR00421 | (6Z,9Z,12Z,15Z,18Z)-TPA + ATP + CoA <=> (6Z,9Z,12Z,15Z,18Z)-tetracosapentaenoyl-CoA + AMP + PPi | cytosol | 6.2.1.3 | ACSL4 or ACSBG1 or ACSL3 or ACSBG2 or SLC27A2 or ACSL1 or ACSL6 or ACSL5 or MEIKIN | 10479480, 9784915, 10479480, 9784915
MAR00425 | (4Z,7Z,10Z,13Z,16Z)-DPA + ATP + CoA <=> (4Z,7Z,10Z,13Z,16Z)-docosapentaenoyl-CoA + AMP + PPi | cytosol | 6.2.1.3 | ACSL4 or ACSBG1 or ACSL3 or ACSBG2 or SLC27A2 or ACSL1 or ACSL6 or ACSL5 or MEIKIN | -
MAR00429 | (11Z,14Z)-eicosadienoic acid + ATP + CoA <=> (11Z,14Z)-eicosadienoyl-CoA + AMP + PPi | cytosol | 6.2.1.3 | ACSL4 or ACSBG1 or ACSL3 or ACSBG2 or SLC27A2 or ACSL1 or ACSL6 or ACSL5 or MEIKIN | -
MAR00433 | (13Z,16Z)-docosadienoic acid + ATP + CoA <=> (13Z,16Z)-docosadienoyl-CoA + AMP + PPi | cytosol | 6.2.1.3 | ACSL4 or ACSBG1 or ACSL3 or ACSBG2 or SLC27A2 or ACSL1 or ACSL6 or ACSL5 or MEIKIN | -
MAR00437 | 10,13,16-docosatrienoyl-CoA + AMP + PPi <=> 10,13,16-docosatriynoic acid + ATP + CoA | cytosol | 6.2.1.3 | ACSL4 or ACSBG1 or ACSL3 or ACSBG2 or SLC27A2 or ACSL1 or ACSL6 or ACSL5 or MEIKIN | -